Fatty acid degradation in Prochlorococcus marinus (strain MIT 9301)
Subsystem of Path2Models BMID000000141747, a genome-scale metabolic model of Prochlorococcus marinus (strain MIT 9301). It holds 1 reaction and 1 gene.
The model assigns no subsystems; reactions are grouped by the KEGG pathway of their KEGG reaction, so a group may be only a fragment of its pathway. Arrows are two-way because the pipeline did not curate directions.

reaction | equation | compartment | EC | gene rule | PMID
MNXR2003_i: Palmitate:CoA ligase (AMP-forming) | diphosphate(3-) + AMP + palmitoyl-CoA <=> palmitate + CoA + ATP | intracellular | 6.2.1.12, 6.2.1.3 | P9301_04221 | -